Biosynthesis of cofactors - Yersinia pestis Shasta (part 1 of 2)
KEGG pathway ypv01240
Organism: Yersinia pestis Shasta (Prokaryotes > Bacteria > Enterobacteria > Yersinia)
Genes are placed on KEGG's reference pathway by orthology. The organism may not use every step.
Class: Pathway map

Heme biosynthesis, plants and bacteria, glutamate => heme (module M00121, complete in this genome):
Step 1: L-Glutamate => L-Glutamyl-tRNA(Glu). tRNA(Glu) + L-Glutamate + ATP <=> L-Glutamyl-tRNA(Glu) + Diphosphate + AMP (R05578, EC 6.1.1.17). Catalysed by glutamyl-tRNA synthetase: gltX (BZ15_546).
Step 2: L-Glutamyl-tRNA(Glu) => (S)-4-Amino-5-oxopentanoate. L-Glutamyl-tRNA(Glu) + NADPH + H+ <=> (S)-4-Amino-5-oxopentanoate + tRNA(Glu) + NADP+ (R04109, EC 1.2.1.70). Catalysed by glutamyl-tRNA reductase: hemA (BZ15_1522).
Step 3: (S)-4-Amino-5-oxopentanoate => 5-Aminolevulinate. 5-Aminolevulinate <=> (S)-4-Amino-5-oxopentanoate (R02272, EC 5.4.3.8). Catalysed by glutamate-1-semialdehyde 2,1-aminomutase: hemL (BZ15_133).
Step 4: 5-Aminolevulinate => Porphobilinogen. 2 5-Aminolevulinate <=> Porphobilinogen + 2 H2O (R00036, EC 4.2.1.24). Catalysed by porphobilinogen synthase: BZ15_3945.
Step 5: Porphobilinogen => Hydroxymethylbilane. 4 Porphobilinogen + H2O <=> Hydroxymethylbilane + 4 Ammonia (R00084, EC 2.5.1.61). Catalysed by hydroxymethylbilane synthase: hemC (BZ15_3864).
Step 6: Hydroxymethylbilane => Uroporphyrinogen III. Hydroxymethylbilane <=> Uroporphyrinogen III + H2O (R03165, EC 4.2.1.75). Catalysed by uroporphyrinogen-III synthase: BZ15_3863.
Step 7: Uroporphyrinogen III => Coproporphyrinogen III. Uroporphyrinogen III <=> Coproporphyrinogen III + 4 CO2 (R03197, EC 4.1.1.37). Catalysed by uroporphyrinogen decarboxylase: hemE (BZ15_3991).
Step 8: Coproporphyrinogen III => Protoporphyrinogen IX. Coproporphyrinogen III + Oxygen <=> Protoporphyrinogen IX + 2 CO2 + 2 H2O (R03220, EC 1.3.3.3). Catalysed by coproporphyrinogen III oxidase: BZ15_496. Alternatively: Coproporphyrinogen III + 2 S-Adenosyl-L-methionine <=> Protoporphyrinogen IX + 2 CO2 + 2 L-Methionine + 2 5'-Deoxyadenosine (R06895, EC 1.3.98.3). Catalysed by oxygen-independent coproporphyrinogen III oxidase: hemN (BZ15_3546).
Step 9: Protoporphyrinogen IX => Protoporphyrin. Protoporphyrinogen IX + 3 Quinone <=> Protoporphyrin + 3 Hydroquinone (R09489, EC 1.3.5.3). Catalysed by menaquinone-dependent protoporphyrinogen oxidase: BZ15_3956.
Step 10: Protoporphyrin => Heme. Protoporphyrin + Fe2+ <=> Heme + 2 H+ (R00310, EC 4.98.1.1). Catalysed by protoporphyrin/coproporphyrin ferrochelatase: hemH (BZ15_410).

Riboflavin biosynthesis, plants and bacteria, GTP => riboflavin/FMN/FAD (module M00125, complete in this genome):
Step 1: GTP => 2,5-Diamino-6-(5-phospho-D-ribosylamino)pyrimidin-4(3H)-one. GTP + 4 H2O <=> Formate + 2,5-Diamino-6-(5-phospho-D-ribosylamino)pyrimidin-4(3H)-one + 2 Orthophosphate (R00425, EC 3.5.4.25). Catalysed by GTP cyclohydrolase II: ribA (BZ15_1318).
Step 2: 2,5-Diamino-6-(5-phospho-D-ribosylamino)pyrimidin-4(3H)-one => 5-Amino-6-(5'-phosphoribosylamino)uracil. 2,5-Diamino-6-(5-phospho-D-ribosylamino)pyrimidin-4(3H)-one + H2O <=> 5-Amino-6-(5'-phosphoribosylamino)uracil + Ammonia (R03459, EC 3.5.4.26). Catalysed by diaminohydroxyphosphoribosylaminopyrimidine deaminase / 5-amino-6-(5-phosphoribosylamino)uracil reductase: ribD (BZ15_346).
Step 3: 5-Amino-6-(5'-phosphoribosylamino)uracil => 5-Amino-6-(5'-phospho-D-ribitylamino)uracil. 5-Amino-6-(5'-phospho-D-ribitylamino)uracil + NADP+ <=> 5-Amino-6-(5'-phosphoribosylamino)uracil + NADPH + H+ (R03458, EC 1.1.1.193). Catalysed by diaminohydroxyphosphoribosylaminopyrimidine deaminase / 5-amino-6-(5-phosphoribosylamino)uracil reductase: ribD.
Step 4: 5-Amino-6-(5'-phospho-D-ribitylamino)uracil => 5-Amino-6-(1-D-ribitylamino)uracil. 5-Amino-6-(5'-phospho-D-ribitylamino)uracil + H2O <=> 5-Amino-6-(1-D-ribitylamino)uracil + Orthophosphate (R07280, EC 3.1.3.104). Catalysed by FMN hydrolase / 5-amino-6-(5-phospho-D-ribitylamino)uracil phosphatase: BZ15_3871.
Step 5: New starting compound: D-Ribulose 5-phosphate => L-3,4-Dihydroxybutan-2-one 4-phosphate. D-Ribulose 5-phosphate <=> L-3,4-Dihydroxybutan-2-one 4-phosphate + Formate (R07281, EC 4.1.99.12). Catalysed by 3,4-dihydroxy 2-butanone 4-phosphate synthase: ribB (BZ15_2917).
Step 6: 5-Amino-6-(1-D-ribitylamino)uracil + L-3,4-Dihydroxybutan-2-one 4-phosphate => 6,7-Dimethyl-8-(D-ribityl)lumazine. 5-Amino-6-(1-D-ribitylamino)uracil + L-3,4-Dihydroxybutan-2-one 4-phosphate <=> 6,7-Dimethyl-8-(D-ribityl)lumazine + 2 H2O + Orthophosphate (R04457, EC 2.5.1.78). Catalysed by 6,7-dimethyl-8-ribityllumazine synthase: ribH (BZ15_347).
Step 7: 6,7-Dimethyl-8-(D-ribityl)lumazine => Riboflavin. 2 6,7-Dimethyl-8-(D-ribityl)lumazine <=> Riboflavin + 5-Amino-6-(1-D-ribitylamino)uracil (R00066, EC 2.5.1.9). Catalysed by riboflavin synthase: ribE (BZ15_1135).
Step 8: Riboflavin => FMN. ATP + Riboflavin <=> ADP + FMN (R00549, EC 2.7.1.26). Catalysed by riboflavin kinase / FMN adenylyltransferase: ribF (BZ15_3096).
Step 9: FMN => FAD. ATP + FMN <=> Diphosphate + FAD (R00161, EC 2.7.7.2). Catalysed by riboflavin kinase / FMN adenylyltransferase: ribF.

Menaquinone biosynthesis, chorismate (+ polyprenyl-PP) => menaquinol (module M00116, complete in this genome):
Step 1: Chorismate <=> Isochorismate (R01717, EC 5.4.4.2). Catalysed by menaquinone-specific isochorismate synthase: menF (BZ15_1007).
Step 2: Isochorismate => 2-Succinyl-5-enolpyruvyl-6-hydroxy-3-cyclohexene-1-carboxylate. Isochorismate + 2-Oxoglutarate <=> 2-Succinyl-5-enolpyruvyl-6-hydroxy-3-cyclohexene-1-carboxylate + CO2 (R08165, EC 2.2.1.9). Catalysed by 2-succinyl-5-enolpyruvyl-6-hydroxy-3-cyclohexene-1-carboxylate synthase: menD (BZ15_1008).
Step 3: 2-Succinyl-5-enolpyruvyl-6-hydroxy-3-cyclohexene-1-carboxylate => (1R,6R)-6-Hydroxy-2-succinylcyclohexa-2,4-diene-1-carboxylate. 2-Succinyl-5-enolpyruvyl-6-hydroxy-3-cyclohexene-1-carboxylate <=> (1R,6R)-6-Hydroxy-2-succinylcyclohexa-2,4-diene-1-carboxylate + Pyruvate (R08166, EC 4.2.99.20). Catalysed by 2-succinyl-6-hydroxy-2,4-cyclohexadiene-1-carboxylate synthase: menH (BZ15_1009).
Step 4: (1R,6R)-6-Hydroxy-2-succinylcyclohexa-2,4-diene-1-carboxylate => 2-Succinylbenzoate. 2-Succinylbenzoate + H2O <=> (1R,6R)-6-Hydroxy-2-succinylcyclohexa-2,4-diene-1-carboxylate (R04031, EC 4.2.1.113). Catalysed by o-succinylbenzoate synthase: menC (BZ15_1011).
Step 5: 2-Succinylbenzoate => 2-Succinylbenzoyl-CoA. ATP + 2-Succinylbenzoate + CoA <=> AMP + Diphosphate + 2-Succinylbenzoyl-CoA (R04030, EC 6.2.1.26). Catalysed by o-succinylbenzoate---CoA ligase: menE (BZ15_1012).
Step 6: 2-Succinylbenzoyl-CoA => 1,4-Dihydroxy-2-naphthoyl-CoA. 2-Succinylbenzoyl-CoA <=> 1,4-Dihydroxy-2-naphthoyl-CoA + H2O (R07263, EC 4.1.3.36). Catalysed by naphthoate synthase: menB (BZ15_1010).
Step 7: 1,4-Dihydroxy-2-naphthoyl-CoA => 1,4-Dihydroxy-2-naphthoate. 1,4-Dihydroxy-2-naphthoyl-CoA + H2O <=> 1,4-Dihydroxy-2-naphthoate + CoA (R07262, EC 3.1.2.28). Catalysed by 1,4-dihydroxy-2-naphthoyl-CoA hydrolase: ydiI (BZ15_1119).
Step 8: 1,4-Dihydroxy-2-naphthoate + all-trans-Polyprenyl diphosphate => Demethylmenaquinol. all-trans-Polyprenyl diphosphate + 1,4-Dihydroxy-2-naphthoate <=> Demethylmenaquinol + Diphosphate + CO2 (R10757, EC 2.5.1.74). Catalysed by 1,4-dihydroxy-2-naphthoate polyprenyltransferase: menA (BZ15_3464).
Step 9: Demethylmenaquinol => Menaquinol. Demethylmenaquinol + S-Adenosyl-L-methionine <=> Menaquinol + S-Adenosyl-L-homocysteine (R09736, EC 2.1.1.163). Catalysed by demethylmenaquinone methyltransferase / 2-methoxy-6-polyprenyl-1,4-benzoquinol methylase: ubiE (BZ15_3935).

Ubiquinone biosynthesis, prokaryotes, chorismate (+ polyprenyl-PP) => ubiquinol (module M00117, complete in this genome):
Step 1: Chorismate <=> 4-Hydroxybenzoate. 4-Hydroxybenzoate + Pyruvate <=> Chorismate (R01302, EC 4.1.3.40). Catalysed by chorismate lyase: BZ15_3262.
Step 2: 4-Hydroxybenzoate + all-trans-Polyprenyl diphosphate => 4-Hydroxy-3-polyprenylbenzoate. all-trans-Polyprenyl diphosphate + 4-Hydroxybenzoate <=> 4-Hydroxy-3-polyprenylbenzoate + Diphosphate (R05000, EC 2.5.1.39). Catalysed by 4-hydroxybenzoate polyprenyltransferase: ubiA (BZ15_3261).
Step 3: 4-Hydroxy-3-polyprenylbenzoate => 2-Polyprenylphenol. 2-Polyprenylphenol + CO2 <=> 4-Hydroxy-3-polyprenylbenzoate (R04985, EC 4.1.1.98). Catalysed by 4-hydroxy-3-polyprenylbenzoate decarboxylase: BZ15_3947; flavin prenyltransferase: BZ15_752.
Step 4: 2-Polyprenylphenol => 2-Polyprenyl-6-hydroxyphenol. 2-Polyprenylphenol + NADPH + H+ + Oxygen <=> 2-Polyprenyl-6-hydroxyphenol + NADP+ + H2O (R08768, EC 1.14.13.240). Catalysed by 2-polyprenylphenol 6-hydroxylase: BZ15_2668.
Step 5: 2-Polyprenyl-6-hydroxyphenol => 2-Polyprenyl-6-methoxyphenol. 2-Polyprenyl-6-hydroxyphenol + S-Adenosyl-L-methionine <=> 2-Polyprenyl-6-methoxyphenol + S-Adenosyl-L-homocysteine (R08769, EC 2.1.1.222). Catalysed by 2-polyprenyl-6-hydroxyphenyl methylase / 3-demethylubiquinone-9 3-methyltransferase: ubiG (BZ15_2342).
Step 6: 2-Polyprenyl-6-methoxyphenol => 2-Methoxy-6-all-trans-polyprenyl-1,4-benzoquinol. 2-Polyprenyl-6-methoxyphenol + Oxygen <=> 2-Methoxy-6-all-trans-polyprenyl-1,4-benzoquinol + H2O (R12658, EC 1.14.13.-). Catalysed by 2-octaprenyl-6-methoxyphenol hydroxylase: ubiH (BZ15_2667).
Step 7: 2-Methoxy-6-all-trans-polyprenyl-1,4-benzoquinol => 5-Methoxy-2-methyl-3-(all-trans-polyprenyl)benzene-1,4-diol. S-Adenosyl-L-methionine + 2-Methoxy-6-all-trans-polyprenyl-1,4-benzoquinol <=> S-Adenosyl-L-homocysteine + 5-Methoxy-2-methyl-3-(all-trans-polyprenyl)benzene-1,4-diol (R09737, EC 2.1.1.201). Catalysed by demethylmenaquinone methyltransferase / 2-methoxy-6-polyprenyl-1,4-benzoquinol methylase: ubiE.
Step 8: 5-Methoxy-2-methyl-3-(all-trans-polyprenyl)benzene-1,4-diol => 3-Demethylubiquinol. 5-Methoxy-2-methyl-3-(all-trans-polyprenyl)benzene-1,4-diol + Reduced acceptor + Oxygen <=> 3-Demethylubiquinol + Acceptor + H2O (R12067, EC 1.14.99.60). Catalysed by 3-demethoxyubiquinol 3-hydroxylase: BZ15_916.
Step 9: 3-Demethylubiquinol => Ubiquinol. S-Adenosyl-L-methionine + 3-Demethylubiquinol <=> S-Adenosyl-L-homocysteine + Ubiquinol (R12657, EC 2.1.1.64). Catalysed by 2-polyprenyl-6-hydroxyphenyl methylase / 3-demethylubiquinone-9 3-methyltransferase: ubiG.

Tetrahydrofolate biosynthesis, GTP => THF (module M00126, complete in this genome):
Step 1: GTP => Formamidopyrimidine nucleoside triphosphate. GTP + H2O <=> Formamidopyrimidine nucleoside triphosphate (R00428, EC 3.5.4.16). Catalysed by GTP cyclohydrolase IA: folE (BZ15_2048).
Step 2: Formamidopyrimidine nucleoside triphosphate => 2,5-Diaminopyrimidine nucleoside triphosphate. Formamidopyrimidine nucleoside triphosphate + H2O <=> 2,5-Diaminopyrimidine nucleoside triphosphate + Formate (R05046, EC 3.5.4.16). Catalysed by GTP cyclohydrolase IA: folE.
Step 3: 2,5-Diaminopyrimidine nucleoside triphosphate <=> 2,5-Diamino-6-(5'-triphosphoryl-3',4'-trihydroxy-2'-oxopentyl)-amino-4-oxopyrimidine (R05048, EC 3.5.4.16). Catalysed by GTP cyclohydrolase IA: folE.
Step 4: 2,5-Diamino-6-(5'-triphosphoryl-3',4'-trihydroxy-2'-oxopentyl)-amino-4-oxopyrimidine => 7,8-Dihydroneopterin 3'-triphosphate. 7,8-Dihydroneopterin 3'-triphosphate + H2O <=> 2,5-Diamino-6-(5'-triphosphoryl-3',4'-trihydroxy-2'-oxopentyl)-amino-4-oxopyrimidine (R04639, EC 3.5.4.16). Catalysed by GTP cyclohydrolase IA: folE.
Step 5: 7,8-Dihydroneopterin 3'-triphosphate => Dihydroneopterin phosphate. 7,8-Dihydroneopterin 3'-triphosphate + H2O <=> Dihydroneopterin phosphate + Diphosphate (R04638, EC 3.6.1.67). Catalysed by dihydroneopterin triphosphate diphosphatase: nudB (BZ15_1483).
Step 6: Dihydroneopterin phosphate => 7,8-Dihydroneopterin. Reaction R04621. No gene is listed for this step.
Alternative to steps 5-6: 7,8-Dihydroneopterin 3'-triphosphate => 7,8-Dihydroneopterin. 7,8-Dihydroneopterin 3'-triphosphate + 3 H2O <=> 7,8-Dihydroneopterin + 3 Orthophosphate (R04620, EC 3.1.3.1). Catalysed by alkaline phosphatase: BZ15_1227.
Step 7: 7,8-Dihydroneopterin => 6-(Hydroxymethyl)-7,8-dihydropterin. 7,8-Dihydroneopterin <=> Glycolaldehyde + 6-(Hydroxymethyl)-7,8-dihydropterin (R03504, EC 4.1.2.25). Catalysed by 7,8-dihydroneopterin aldolase/epimerase/oxygenase: folB (BZ15_2927).
Step 8: 6-(Hydroxymethyl)-7,8-dihydropterin => 6-Hydroxymethyl-7,8-dihydropterin diphosphate. ATP + 6-(Hydroxymethyl)-7,8-dihydropterin <=> AMP + 6-Hydroxymethyl-7,8-dihydropterin diphosphate (R03503, EC 2.7.6.3). Catalysed by 2-amino-4-hydroxy-6-hydroxymethyldihydropteridine diphosphokinase: folK (BZ15_122).
Step 9: From the product of step 7: 6-(Hydroxymethyl)-7,8-dihydropterin => Dihydropteroate. 6-(Hydroxymethyl)-7,8-dihydropterin + 4-Aminobenzoate <=> Dihydropteroate + H2O (R03066, EC 2.5.1.15). Catalysed by dihydropteroate synthase: folP (BZ15_19).
Step 10: From the product of step 8: 6-Hydroxymethyl-7,8-dihydropterin diphosphate => Dihydropteroate. 6-Hydroxymethyl-7,8-dihydropterin diphosphate + 4-Aminobenzoate <=> Diphosphate + Dihydropteroate (R03067, EC 2.5.1.15). Catalysed by dihydropteroate synthase: folP.
Step 11: Dihydropteroate => Dihydrofolate. ATP + Dihydropteroate + L-Glutamate <=> ADP + Orthophosphate + Dihydrofolate (R02237, EC 6.3.2.12, 6.3.2.17). Catalysed by dihydrofolate synthase / folylpolyglutamate synthase: folC (BZ15_756).
Step 12: Dihydrofolate <=> Tetrahydrofolate. Tetrahydrofolate + NAD+ <=> Dihydrofolate + NADH + H+ (R00936, EC 1.5.1.3). Catalysed by dihydrofolate reductase: folA (BZ15_3084). Alternatively: Tetrahydrofolate + NADP+ <=> Dihydrofolate + NADPH + H+ (R00939, EC 1.5.1.3). Catalysed by dihydrofolate reductase: folA.

Thiamine biosynthesis, prokaryotes, AIR (+ DXP/tyrosine) => TMP/TPP (module M00127, complete in this genome):
Step 1: Sulfur-carrier protein => Adenylyl-[sulfur-carrier protein]. Sulfur-carrier protein + ATP <=> Adenylyl-[sulfur-carrier protein] + Diphosphate (R07459, EC 2.7.7.73). Catalysed by sulfur carrier protein ThiS adenylyltransferase: BZ15_3985.
Step 2: Adenylyl-[sulfur-carrier protein] => Thiocarboxy-[sulfur-carrier protein]. [Enzyme]-S-sulfanylcysteine + Adenylyl-[sulfur-carrier protein] + Reduced acceptor <=> AMP + Thiocarboxy-[sulfur-carrier protein] + [Enzyme]-cysteine + Acceptor (R07461, EC 2.8.1.4). Catalysed by tRNA uracil 4-sulfurtransferase: thiI (BZ15_355).
Step 3: New starting compound: L-Tyrosine => Iminoglycine. L-Tyrosine + S-Adenosyl-L-methionine + Reduced acceptor <=> Iminoglycine + 4-Cresol + 5'-Deoxyadenosine + L-Methionine + Acceptor (R10246, EC 4.1.99.19). Catalysed by 2-iminoacetate synthase: thiH (BZ15_3982).
Step 4: 1-Deoxy-D-xylulose 5-phosphate + Iminoglycine + Thiocarboxy-[sulfur-carrier protein] => 2-[(2R,5Z)-2-Carboxy-4-methylthiazol-5(2H)-ylidene]ethyl phosphate. 1-Deoxy-D-xylulose 5-phosphate + Iminoglycine + Thiocarboxy-[sulfur-carrier protein] <=> 2-[(2R,5Z)-2-Carboxy-4-methylthiazol-5(2H)-ylidene]ethyl phosphate + Sulfur-carrier protein + 2 H2O (R10247, EC 2.8.1.10). Catalysed by thiazole synthase: BZ15_3983.
Step 5: 2-[(2R,5Z)-2-Carboxy-4-methylthiazol-5(2H)-ylidene]ethyl phosphate => 2-(2-Carboxy-4-methylthiazol-5-yl)ethyl phosphate. Reaction R09977. No gene is listed for this step.
Step 6: New starting compound: Aminoimidazole ribotide => 4-Amino-2-methyl-5-(phosphooxymethyl)pyrimidine. Aminoimidazole ribotide + S-Adenosyl-L-methionine <=> 4-Amino-2-methyl-5-(phosphooxymethyl)pyrimidine + 5'-Deoxyadenosine + L-Methionine + Formate + CO (R03472, EC 4.1.99.17). Catalysed by phosphomethylpyrimidine synthase: thiC (BZ15_3987).
Step 7: 4-Amino-2-methyl-5-(phosphooxymethyl)pyrimidine => 4-Amino-5-hydroxymethyl-2-methylpyrimidine diphosphate. ATP + 4-Amino-2-methyl-5-(phosphooxymethyl)pyrimidine <=> ADP + 4-Amino-5-hydroxymethyl-2-methylpyrimidine diphosphate (R04509, EC 2.7.4.7). Catalysed by hydroxymethylpyrimidine/phosphomethylpyrimidine kinase: thiD (BZ15_671).
Step 8: 4-Amino-5-hydroxymethyl-2-methylpyrimidine diphosphate + 2-(2-Carboxy-4-methylthiazol-5-yl)ethyl phosphate => Thiamin monophosphate. 4-Amino-5-hydroxymethyl-2-methylpyrimidine diphosphate + 2-(2-Carboxy-4-methylthiazol-5-yl)ethyl phosphate <=> Thiamin monophosphate + Diphosphate + CO2 (R10712, EC 2.5.1.3). Catalysed by thiamine-phosphate pyrophosphorylase: thiE (BZ15_3986).
Step 9: Thiamin monophosphate => Thiamin diphosphate. ATP + Thiamin monophosphate <=> ADP + Thiamin diphosphate (R00617, EC 2.7.4.16). Catalysed by thiamine-monophosphate kinase: thiL (BZ15_349).

Siroheme biosynthesis, glutamyl-tRNA => siroheme (module M00846, complete in this genome):
Step 1: L-Glutamyl-tRNA(Glu) => (S)-4-Amino-5-oxopentanoate. Reaction R04109 (hemA), as in step 2 of module M00121.
Step 2: (S)-4-Amino-5-oxopentanoate => 5-Aminolevulinate. Reaction R02272 (hemL), as in step 3 of module M00121.
Step 3: 5-Aminolevulinate => Porphobilinogen. Reaction R00036 (BZ15_3945), as in step 4 of module M00121.
Step 4: Porphobilinogen => Hydroxymethylbilane. Reaction R00084 (hemC), as in step 5 of module M00121.
Step 5: Hydroxymethylbilane => Uroporphyrinogen III. Reaction R03165 (BZ15_3863), as in step 6 of module M00121.
Step 6: Uroporphyrinogen III => Precorrin 2. 2 S-Adenosyl-L-methionine + Uroporphyrinogen III <=> 2 S-Adenosyl-L-homocysteine + Precorrin 2 (R03194, EC 2.1.1.107). Catalysed by uroporphyrin-III C-methyltransferase / precorrin-2 dehydrogenase / sirohydrochlorin ferrochelatase: cobA (BZ15_156), cysG (BZ15_3410); uroporphyrin-III C-methyltransferase: BZ15_3862.
Step 7: Precorrin 2 => Sirohydrochlorin. Precorrin 2 + NAD+ <=> Sirohydrochlorin + NADH + H+ (R03947, EC 1.3.1.76). Catalysed by uroporphyrin-III C-methyltransferase / precorrin-2 dehydrogenase / sirohydrochlorin ferrochelatase: cobA, cysG.
Step 8: Sirohydrochlorin => Siroheme. Siroheme + 2 H+ <=> Fe2+ + Sirohydrochlorin (R02864, EC 4.99.1.4). Catalysed by uroporphyrin-III C-methyltransferase / precorrin-2 dehydrogenase / sirohydrochlorin ferrochelatase: cobA, cysG.

Ubiquinone biosynthesis, O2-independent, prokaryotes, chorismate (+ polyprenyl-PP) => ubiquinol (module M00989, complete in this genome):
Step 1: Chorismate <=> 4-Hydroxybenzoate. Reaction R01302 (BZ15_3262), as in step 1 of module M00117.
Step 2: 4-Hydroxybenzoate + all-trans-Polyprenyl diphosphate => 4-Hydroxy-3-polyprenylbenzoate. Reaction R05000 (ubiA), as in step 2 of module M00117.
Step 3: 4-Hydroxy-3-polyprenylbenzoate => 2-Polyprenylphenol. Reaction R04985 (BZ15_3947, BZ15_752), as in step 3 of module M00117.
Step 4: 2-Polyprenylphenol => 2-Polyprenyl-6-hydroxyphenol. 2-Polyprenylphenol + Prephenate + Acceptor <=> 2-Polyprenyl-6-hydroxyphenol + Phenylpyruvate + CO2 + Reduced acceptor (R13439, EC 1.97.1.15). Catalysed by 2-(all-trans-polyprenyl)phenol 6-hydroxylase (prephenate) UbiU: BZ15_43; 2-(all-trans-polyprenyl)phenol 6-hydroxylase (prephenate) UbiV: BZ15_42.
Step 5: 2-Polyprenyl-6-hydroxyphenol => 2-Polyprenyl-6-methoxyphenol. Reaction R08769 (ubiG), as in step 5 of module M00117.
Step 6: 2-Polyprenyl-6-methoxyphenol => 2-Methoxy-6-all-trans-polyprenyl-1,4-benzoquinol. 2-Polyprenyl-6-methoxyphenol + Prephenate + Acceptor <=> 2-Methoxy-6-all-trans-polyprenyl-1,4-benzoquinol + Phenylpyruvate + CO2 + Reduced acceptor (R13440, EC 1.97.1.15). Catalysed by 2-(all-trans-polyprenyl)phenol 6-hydroxylase (prephenate) UbiU: BZ15_43; 2-(all-trans-polyprenyl)phenol 6-hydroxylase (prephenate) UbiV: BZ15_42.
Step 7: 2-Methoxy-6-all-trans-polyprenyl-1,4-benzoquinol => 5-Methoxy-2-methyl-3-(all-trans-polyprenyl)benzene-1,4-diol. Reaction R09737 (ubiE), as in step 7 of module M00117.
Step 8: 5-Methoxy-2-methyl-3-(all-trans-polyprenyl)benzene-1,4-diol => 3-Demethylubiquinol. 5-Methoxy-2-methyl-3-(all-trans-polyprenyl)benzene-1,4-diol + Prephenate + Acceptor <=> 3-Demethylubiquinol + Phenylpyruvate + CO2 + Reduced acceptor (R13441, EC 1.97.1.15). Catalysed by 2-(all-trans-polyprenyl)phenol 6-hydroxylase (prephenate) UbiU: BZ15_43; 2-(all-trans-polyprenyl)phenol 6-hydroxylase (prephenate) UbiV: BZ15_42.
Step 9: 3-Demethylubiquinol => Ubiquinol. Reaction R12657 (ubiG), as in step 9 of module M00117.

Pyridoxal phosphate biosynthesis, erythrose-4P => pyridoxal-P (module M00124, complete in this genome):
Step 1: D-Erythrose 4-phosphate <=> 4-Phospho-D-erythronate. D-Erythrose 4-phosphate + NAD+ + H2O <=> 4-Phospho-D-erythronate + NADH + H+ (R01825, EC 1.2.1.72). Catalysed by D-erythrose 4-phosphate dehydrogenase: epd (BZ15_2654).
Step 2: 4-Phospho-D-erythronate <=> 2-Oxo-3-hydroxy-4-phosphobutanoate. 4-Phospho-D-erythronate + NAD+ <=> 2-Oxo-3-hydroxy-4-phosphobutanoate + NADH + H+ (R04210, EC 1.1.1.290). Catalysed by erythronate-4-phosphate dehydrogenase: pdxB (BZ15_762).
Step 3: 2-Oxo-3-hydroxy-4-phosphobutanoate <=> O-Phospho-4-hydroxy-L-threonine. O-Phospho-4-hydroxy-L-threonine + 2-Oxoglutarate <=> 2-Oxo-3-hydroxy-4-phosphobutanoate + L-Glutamate (R05085, EC 2.6.1.52). Catalysed by phosphoserine aminotransferase: serC (BZ15_2164).
Step 4: O-Phospho-4-hydroxy-L-threonine => 2-Amino-3-oxo-4-phosphonooxybutyrate. O-Phospho-4-hydroxy-L-threonine + NAD+ <=> 2-Amino-3-oxo-4-phosphonooxybutyrate + NADH + H+ (R05681, EC 1.1.1.262). Catalysed by 4-hydroxythreonine-4-phosphate dehydrogenase: pdxA (BZ15_3078).
Step 5: 2-Amino-3-oxo-4-phosphonooxybutyrate => 3-Amino-2-oxopropyl phosphate. 2-Amino-3-oxo-4-phosphonooxybutyrate <=> 3-Amino-2-oxopropyl phosphate + CO2 (R07406, EC 1.1.1.262). Catalysed by 4-hydroxythreonine-4-phosphate dehydrogenase: pdxA.
Step 6: 3-Amino-2-oxopropyl phosphate => Pyridoxine phosphate. 3-Amino-2-oxopropyl phosphate + 1-Deoxy-D-xylulose 5-phosphate <=> Pyridoxine phosphate + Orthophosphate + 2 H2O (R05838, EC 2.6.99.2). Catalysed by pyridoxine 5-phosphate synthase: pdxJ (BZ15_601).
Step 7: Pyridoxine phosphate => Pyridoxal phosphate. Pyridoxine phosphate + Oxygen <=> Hydrogen peroxide + Pyridoxal phosphate (R00278, EC 1.4.3.5). Catalysed by pyridoxamine 5'-phosphate oxidase: pdxH (BZ15_1157).

De novo pyrimidine biosynthesis, glutamine (+ PRPP) => UMP (module M00051, complete in this genome):
Step 1: L-Glutamine => Carbamoyl phosphate. 2 ATP + L-Glutamine + HCO3- + H2O <=> 2 ADP + Orthophosphate + L-Glutamate + Carbamoyl phosphate (R00575, EC 6.3.5.5). Catalysed by carbamoyl-phosphate synthase large subunit: carB (BZ15_3088); carbamoyl-phosphate synthase small subunit: carA (BZ15_3089).
